SRR9220470.asm1 (Gibbons-Lab/2021_microbiome_course_data): PHAs Metabolism
Organism: an organism or community that the file does not name
82 reactions and 2 genes.
The model file names no subsystems; reactions are grouped by the subsystem or pathway that their identifiers have in BiGG, VMH, KEGG or MetaCyc, so a group may be only a fragment of its pathway.

1. 3R  3 Hydroxyacyl CoANADP oxidoreductase (RHACOAR100), EC 1.1.1.36
   3-Oxodecanoyl-CoA + H+ + NADPH <-> (R)-Hydroxydecanoyl-CoA + NADP+  (cytosol)
   Genes: k141_2_317

2. R hydroxy acyl CoA thioesterase  C100 (RHACOAE100)
   (R)-Hydroxydecanoyl-CoA + H2O -> 3 hydroxydecanoic acid + CoA + H+  (cytosol)
   Genes: k141_15_459

3. 3R  3 Hydroxyacyl CoANADP oxidoreductase (RHACOAR101)
   3 oxo 4Z decenoyl CoA + H+ + NADPH <-> 3 Hydroxy 4Z decenoyl CoA + NADP+  (cytosol)
   Genes: k141_2_317

4. 3 hydroxyacyl Coa dehydratase   R  3 hydroxy  4Z  decenyl CoA (RECOAH26)
   3 Hydroxy 4Z decenoyl CoA <-> 2 trans 4 cis decadienoyl CoA + H2O  (cytosol)

5. R hydroxy phenyl acyl CoA thioesterase  C101 (RHACOAEP101)
   3 Hydroxy 4Z decenoyl CoA + H2O -> 3 Hydroxy 4Z decenic acid + CoA + H+  (cytosol)
   Genes: k141_15_459

6. R 3 Hydroxyacid Acyl CoA Synthetase  C101 (ACSPHAC101)
   3 Hydroxy 4Z decenic acid + ATP + CoA -> 3 Hydroxy 4Z decenoyl CoA + AMP + Diphosphate  (cytosol)

7. R  Hydroxyacyl CoANADP oxidoreductase (RHACOAR120)
   3-Oxododecanoyl-CoA + H+ + NADPH <-> (R)-3-Hydroxydodecanoyl-CoA + NADP+  (cytosol)
   Genes: k141_2_317

8. R hydroxy acyl CoA thioesterase  C120 (RHACOAE120)
   (R)-3-Hydroxydodecanoyl-CoA + H2O -> 3 Hydroxydodecanoic acid + CoA + H+  (cytosol)
   Genes: k141_15_459

9. R 3 Hydroxyacid Acyl CoA Synthetase  C120 (ACSPHAC120)
   3 Hydroxydodecanoic acid + ATP + CoA -> (R)-3-Hydroxydodecanoyl-CoA + AMP + Diphosphate  (cytosol)

10. R  Hydroxyacyl CoANADP oxidoreductase (RHACOAR121d5)
   3 oxo 5Z dodedecenyl CoA + H+ + NADPH <-> (R)-Hydroxydodecanoyl-5-en-CoA + NADP+  (cytosol)
   Genes: k141_2_317

11. 3 hydroxyacyl Coa dehydratase   3R  3 hydroxy  5Z  dodedecenyl CoA (RECOAH22)
   (R)-Hydroxydodecanoyl-5-en-CoA <-> Trans cis dodedeca 2 5 dienoyl CoA + H2O  (cytosol)

12. R hydroxy acyl CoA thioesterase  C121 (RHACOAE121)
   (R)-Hydroxydodecanoyl-5-en-CoA + H2O -> 3 Hydroxydodecanoic 5 en acid + CoA + H+  (cytosol)
   Genes: k141_15_459

13. R 3 Hydroxyacid Acyl CoA Synthetase  C121 (ACSPHAC121)
   3 Hydroxydodecanoic 5 en acid + ATP + CoA -> (R)-Hydroxydodecanoyl-5-en-CoA + AMP + Diphosphate  (cytosol)

14. R  Hydroxyacyl CoANADP oxidoreductase (RHACOAR121d6)
   3 oxo 6Z dodedecenyl CoA + H+ + NADPH <-> 3 hydroxy 6Z dodedecenyl CoA + NADP+  (cytosol)
   Genes: k141_2_317

15. 3 hydroxyacyl Coa dehydratase   R  3 hydroxy  6Z  dodedecenyl CoA (RECOAH25)
   3 hydroxy 6Z dodedecenyl CoA <-> Trans cis dodedec 2 6 dienoyl CoA + H2O  (cytosol)

16. R hydroxy acyl CoA thioesterase  C121d6 (RHACOAE121d6)
   3 hydroxy 6Z dodedecenyl CoA + H2O -> 3 Hydroxydodecanoic 6 en acid + CoA + H+  (cytosol)
   Genes: k141_15_459

17. R 3 Hydroxyacid Acyl CoA Synthetase  C121d6 (ACSPHAC121d6)
   3 Hydroxydodecanoic 6 en acid + ATP + CoA -> 3 hydroxy 6Z dodedecenyl CoA + AMP + Diphosphate  (cytosol)

18. 3R  3 Hydroxyacyl CoANADP oxidoreductase (RHACOAR140), EC 1.1.1.36
   3-Oxotetradecanoyl-CoA + H+ + NADPH <-> (R)-3-hydroxytetradecanoyl-coa + NADP+  (cytosol)
   Genes: k141_2_317

19. R hydroxy acyl CoA thioesterase  C140 (RHACOAE140)
   (R)-3-hydroxytetradecanoyl-coa + H2O -> 3 Hydroxytetradecanoic acid + CoA + H+  (cytosol)
   Genes: k141_15_459

20. R  Hydroxyacyl CoANADP oxidoreductase (RHACOAR141d5)
   3 oxo 5Z tetradecenyl CoA + H+ + NADPH <-> 3 hydroxy 5Z tetradecenyl CoA + NADP+  (cytosol)
   Genes: k141_2_317

21. 3 hydroxyacyl Coa dehydratase   3R  3 hydroxy  5Z  tetradecenyl CoA (RECOAH23)
   3 hydroxy 5Z tetradecenyl CoA <-> H2O + Trans cis tetradeca 2 5 dienoyl CoA  (cytosol)

22. R hydroxy acyl CoA thioesterase  C141 (RHACOAE141d5)
   3 hydroxy 5Z tetradecenyl CoA + H2O -> 3 hydroxy 5Z tetradecenic acid + CoA + H+  (cytosol)
   Genes: k141_15_459

23. R 3 Hydroxyacid Acyl CoA Synthetase  C141 (ACSPHAC141d5)
   3 hydroxy 5Z tetradecenic acid + ATP + CoA -> 3 hydroxy 5Z tetradecenyl CoA + AMP + Diphosphate  (cytosol)

24. R  Hydroxyacyl CoANADP oxidoreductase (RHACOAR141d7)
   3 oxo 7Z tetradecenyl CoA + H+ + NADPH <-> (R)-3-hydroxy-cis-myristol-7-eoyl-CoA + NADP+  (cytosol)
   Genes: k141_2_317

25. 3 hydroxyacyl Coa dehydratase   3R  3 hydroxy  7Z  tetradecenyl CoA (RECOAH21)
   (R)-3-hydroxy-cis-myristol-7-eoyl-CoA <-> H2O + Trans cis tetradeca 2 7 dienoyl CoA  (cytosol)

26. R hydroxy acyl CoA thioesterase  C141 (RHACOAE141)
   (R)-3-hydroxy-cis-myristol-7-eoyl-CoA + H2O -> 3 hydroxy cis myristol 7 en + CoA + H+  (cytosol)
   Genes: k141_15_459

27. R 3 Hydroxyacid Acyl CoA Synthetase  C141 (ACSPHAC141)
   3 hydroxy cis myristol 7 en + ATP + CoA -> (R)-3-hydroxy-cis-myristol-7-eoyl-CoA + AMP + Diphosphate  (cytosol)

28. R  Hydroxyacyl CoANADP oxidoreductase (RHACOAR142)
   3 oxo 5Z 8Z tetradec dienyl CoA + H+ + NADPH <-> 3 hydroxy 5Z 8Z tetradecedienyl CoA + NADP+  (cytosol)
   Genes: k141_2_317

29. 3 hydroxyacyl Coa dehydratase   3R  3 hydroxy 5Z 8Z  tetradecedienyl CoA (RECOAH24)
   3 hydroxy 5Z 8Z tetradecedienyl CoA <-> H2O + Trans cis cis tetradec 2 5 8 trienoyl CoA  (cytosol)

30. R hydroxy acyl CoA thioesterase  C142 (RHACOAE142)
   3 hydroxy 5Z 8Z tetradecedienyl CoA + H2O -> 3 hydroxy 5Z 8Z tetradecedienic acid + CoA + H+  (cytosol)
   Genes: k141_15_459

31. R 3 Hydroxyacid Acyl CoA Synthetase  C142 (ACSPHAC142)
   3 hydroxy 5Z 8Z tetradecedienic acid + ATP + CoA -> 3 hydroxy 5Z 8Z tetradecedienyl CoA + AMP + Diphosphate  (cytosol)

32. 3R  3 Hydroxyacyl CoANADP oxidoreductase (RHACOAR60), EC 1.1.1.36
   3-Oxohexanoyl-CoA + H+ + NADPH <-> (R)-Hydroxyhexanoyl-CoA + NADP+  (cytosol)
   Genes: k141_2_317

33. R hydroxy acyl CoA thioesterase  C60 (RHACOAE60)
   (R)-Hydroxyhexanoyl-CoA + H2O -> 3 hydroxyhexanoic acid + CoA + H+  (cytosol)
   Genes: k141_15_459

34. R 3 Hydroxyacid Acyl CoA Synthetase  C60 (ACSPHAC60)
   3 hydroxyhexanoic acid + ATP + CoA -> (R)-Hydroxyhexanoyl-CoA + AMP + Diphosphate  (cytosol)

35. 3R  3 Hydroxyacyl CoANADP oxidoreductase (RHACOAR70)
   3 oxoheptanoyl CoA + H+ + NADPH <-> 3 Hydroxyheptanoyl CoA + NADP+  (cytosol)
   Genes: k141_2_317

36. 3 hydroxyacyl Coa dehydratase   3R  3 hydroxyheptanoyl CoA (RECOAH9)
   3 Hydroxyheptanoyl CoA <-> H2O + Hep 2 enoyl CoA  (cytosol)

37. R hydroxy acyl CoA thioesterase  C70 (RHACOAE70)
   3 Hydroxyheptanoyl CoA + H2O -> 3 hydroxyheptanoic acid + CoA + H+  (cytosol)
   Genes: k141_15_459

38. R 3 Hydroxyacid Acyl CoA Synthetase  C70 (ACSPHAC70)
   3 hydroxyheptanoic acid + ATP + CoA -> 3 Hydroxyheptanoyl CoA + AMP + Diphosphate  (cytosol)

39. 3R  3 Hydroxyacyl CoANADP oxidoreductase (RHACOAR80), EC 1.1.1.36
   3-Oxooctanoyl-CoA + H+ + NADPH <-> (R)-Hydroxyoctanoyl-CoA + NADP+  (cytosol)
   Genes: k141_2_317

40. R hydroxy acyl CoA thioesterase  C80 (RHACOAE80)
   (R)-Hydroxyoctanoyl-CoA + H2O -> 3 hydroxyoctanoic acid + CoA + H+  (cytosol)
   Genes: k141_15_459

41. 3R  3 Hydroxyacyl CoANADP oxidoreductase (RHACOAR90)
   3 Oxononanoyl CoA + H+ + NADPH <-> 3 Hydroxynonanoyl CoA + NADP+  (cytosol)
   Genes: k141_2_317

42. 3 hydroxyacyl Coa dehydratase   3R  3 hydroxynonanoyl CoA (RECOAH10)
   3 Hydroxynonanoyl CoA <-> H2O + Nona 2 enoyl CoA  (cytosol)

43. R hydroxy acyl CoA thioesterase  C90 (RHACOAE90)
   3 Hydroxynonanoyl CoA + H2O -> 3 hydroxynonanoic acid + CoA + H+  (cytosol)
   Genes: k141_15_459

44. R 3 Hydroxyacid Acyl CoA Synthetase  C90 (ACSPHAC90)
   3 hydroxynonanoic acid + ATP + CoA -> 3 Hydroxynonanoyl CoA + AMP + Diphosphate  (cytosol)

45. R  Hydroxyacyl CoANADP oxidoreductase (RHACOARP100)
   3 Oxophenyldecanoyl CoA + H+ + NADPH <-> 3 Hydroxyphenyldecanoyl CoA + NADP+  (cytosol)
   Genes: k141_2_317

46. 3 hydroxyacyl Coa dehydratase   3R  3 hydroxyphenyldecanoyl CoA (RECOAH11)
   3 Hydroxyphenyldecanoyl CoA <-> H2O + Phenyl deca 2 enoyl CoA  (cytosol)

47. R hydroxy phenyl acyl CoA thioesterase  Phenyl C100 (RHACOAEP100)
   3 Hydroxyphenyldecanoyl CoA + H2O -> 3 Hydroxy 10 phenyldecanoic acid + CoA + H+  (cytosol)
   Genes: k141_15_459

48. R 3 Hydroxyacid Acyl CoA Synthetase  Phenyl C100 (ACSPHACP100)
   3 Hydroxy 10 phenyldecanoic acid + ATP + CoA -> 3 Hydroxyphenyldecanoyl CoA + AMP + Diphosphate  (cytosol)

49. R  Hydroxyacyl CoANADP oxidoreductase (RHACOARP40)
   3 Oxophenylbutanoyl CoA + H+ + NADPH <-> 3 Hydroxyphenylbutanoyl CoA + NADP+  (cytosol)
   Genes: k141_2_317

50. 3 hydroxyacyl Coa dehydratase   3R  3 hydroxyphenylbutanoyl CoA (RECOAH17)
   3 Hydroxyphenylbutanoyl CoA <-> H2O + 4 Phenyl but 2 enoyl CoA  (cytosol)

51. R hydroxy phenyl acyl CoA thioesterase  Phenyl C40 (RHACOAEP40)
   3 Hydroxyphenylbutanoyl CoA + H2O -> 3 Hydroxyphenylbutanoic acid + CoA + H+  (cytosol)
   Genes: k141_15_459

52. R 3 Hydroxyacid Acyl CoA Synthetase  Phenyl C40 (ACSPHACP40)
   3 Hydroxyphenylbutanoic acid + ATP + CoA -> 3 Hydroxyphenylbutanoyl CoA + AMP + Diphosphate  (cytosol)

53. R  Hydroxyacyl CoANADP oxidoreductase (RHACOARP50)
   3 Oxophenylpentanoyl CoA + H+ + NADPH <-> 3 Hydroxyphenylpentanoyl CoA + NADP+  (cytosol)
   Genes: k141_2_317

54. 3 hydroxyacyl Coa dehydratase   3R  3 hydroxyphenylpentanoyl CoA (RECOAH16)
   3 Hydroxyphenylpentanoyl CoA <-> H2O + Phenyl pent 2 enoyl CoA  (cytosol)

55. R hydroxy phenyl acyl CoA thioesterase  Phenyl C50 (RHACOAEP50)
   3 Hydroxyphenylpentanoyl CoA + H2O -> 3 Hydroxy 5 phenylpentanoic acic + CoA + H+  (cytosol)
   Genes: k141_15_459

56. R 3 Hydroxyacid Acyl CoA Synthetase  Phenyl C50 (ACSPHACP50)
   3 Hydroxy 5 phenylpentanoic acic + ATP + CoA -> 3 Hydroxyphenylpentanoyl CoA + AMP + Diphosphate  (cytosol)

57. R  Hydroxyacyl CoANADP oxidoreductase (RHACOARP60)
   3 Oxophenylhexanoyl CoA + H+ + NADPH <-> 3 Hydroxyphenylhexanoyl CoA + NADP+  (cytosol)
   Genes: k141_2_317

58. 3 hydroxyacyl Coa dehydratase   3R  3 hydroxyphenylhexanoyl CoA (RECOAH15)
   3 Hydroxyphenylhexanoyl CoA <-> H2O + Phenyl hexa 2 enoyl CoA  (cytosol)

59. R hydroxy phenyl acyl CoA thioesterase  Phenyl C60 (RHACOAEP60)
   3 Hydroxyphenylhexanoyl CoA + H2O -> 3 Hydroxy 6 phenylhexanoic acid + CoA + H+  (cytosol)
   Genes: k141_15_459

60. R 3 Hydroxyacid Acyl CoA Synthetase  Phenyl C60 (ACSPHACP60)
   3 Hydroxy 6 phenylhexanoic acid + ATP + CoA -> 3 Hydroxyphenylhexanoyl CoA + AMP + Diphosphate  (cytosol)

61. R  Hydroxyacyl CoANADP oxidoreductase (RHACOARP70)
   3 Oxophenylheptanoyl CoA + H+ + NADPH <-> 3 Hydroxyphenylheptanoyl CoA + NADP+  (cytosol)
   Genes: k141_2_317

62. 3 hydroxyacyl Coa dehydratase   3R  3 hydroxyphenylheptanoyl CoA (RECOAH14)
   3 Hydroxyphenylheptanoyl CoA <-> H2O + Phenyl hepta 2 enoyl CoA  (cytosol)

63. R hydroxy phenyl acyl CoA thioesterase  Phenyl C70 (RHACOAEP70)
   3 Hydroxyphenylheptanoyl CoA + H2O -> 3 Hydroxy 7 phenylheptanoic acid + CoA + H+  (cytosol)
   Genes: k141_15_459

64. R 3 Hydroxyacid Acyl CoA Synthetase  Phenyl C70 (ACSPHACP70)
   3 Hydroxy 7 phenylheptanoic acid + ATP + CoA -> 3 Hydroxyphenylheptanoyl CoA + AMP + Diphosphate  (cytosol)

65. R  Hydroxyacyl CoANADP oxidoreductase (RHACOARP80)
   3 Oxophenyloctanoyl CoA + H+ + NADPH <-> 3 Hydroxyphenyloctanoyl CoA + NADP+  (cytosol)
   Genes: k141_2_317

66. 3 hydroxyacyl Coa dehydratase   3R  3 hydroxyphenyloctanoyl CoA (RECOAH13)
   3 Hydroxyphenyloctanoyl CoA <-> H2O + Phenyl octa 2 enoyl CoA  (cytosol)

67. R hydroxy phenyl acyl CoA thioesterase  Phenyl C80 (RHACOAEP80)
   3 Hydroxyphenyloctanoyl CoA + H2O -> 3 Hydroxy 8 phenyloctanoic acid + CoA + H+  (cytosol)
   Genes: k141_15_459

68. R 3 Hydroxyacid Acyl CoA Synthetase  Phenyl C80 (ACSPHACP80)
   3 Hydroxy 8 phenyloctanoic acid + ATP + CoA -> 3 Hydroxyphenyloctanoyl CoA + AMP + Diphosphate  (cytosol)

69. R  Hydroxyacyl CoANADP oxidoreductase (RHACOARP90)
   3 Oxophenylnonanoyl CoA + H+ + NADPH <-> 3 Hydroxyphenylnonanoyl CoA + NADP+  (cytosol)
   Genes: k141_2_317

70. 3 hydroxyacyl Coa dehydratase   3R  3 hydroxyphenylnonanoyl CoA (RECOAH12)
   3 Hydroxyphenylnonanoyl CoA <-> H2O + Phenyl nona 2 enoyl CoA  (cytosol)

71. R hydroxy phenyl acyl CoA thioesterase  Phenyl C90 (RHACOAEP90)
   3 Hydroxyphenylnonanoyl CoA + H2O -> 3 Hydroxy 9 phenylnonanoic acid + CoA + H+  (cytosol)
   Genes: k141_15_459

72. R 3 Hydroxyacid Acyl CoA Synthetase  Phenyl C90 (ACSPHACP90)
   3 Hydroxy 9 phenylnonanoic acid + ATP + CoA -> 3 Hydroxyphenylnonanoyl CoA + AMP + Diphosphate  (cytosol)

73. R  Hydroxyacyl CoANADP oxidoreductase (RHACOART60)
   3 Oxo 6 acetylthiohexanoyl CoA + H+ + NADPH <-> 3 Hydroxy 6 acetylthiohexanoyl CoA + NADP+  (cytosol)
   Genes: k141_2_317

74. 3 hydroxyacyl Coa dehydratase   3R  3 hydroxy 6 acetylthiohexanoyl CoA (RECOAH19)
   3 Hydroxy 6 acetylthiohexanoyl CoA <-> 6 acetylthiohex 2 enoyl CoA + H2O  (cytosol)

75. R hydroxy acetylthio acyl CoA thioesterase  Acetylthio C60 (RHACOAET60)
   3 Hydroxy 6 acetylthiohexanoyl CoA + H2O -> 3 Hydroxy 6acetylthiohexanoic acid + CoA + H+  (cytosol)
   Genes: k141_15_459

76. R 3 Hydroxyacid Acyl CoA Synthetase  Acetylthio C60 (ACSPHACT60)
   3 Hydroxy 6acetylthiohexanoic acid + ATP + CoA -> 3 Hydroxy 6 acetylthiohexanoyl CoA + AMP + Diphosphate  (cytosol)

77. R 3 Hydroxyacid Acyl CoA Synthetase  C160 (ACSPHAC160)
   3 Hydroxyhexadecanoic acid + ATP + CoA -> 3 Hydroxyhexadecanoyl CoA + AMP + Diphosphate  (cytosol)

78. R hydroxy acyl CoA thioesterase  C160 (RHACOAE160)
   3 Hydroxyhexadecanoyl CoA + H2O -> 3 Hydroxyhexadecanoic acid + CoA + H+  (cytosol)
   Genes: k141_15_459

79. R 3 Hydroxyacid Acyl CoA Synthetase  C50 (ACSPHAC50)
   3 Hydroxypentanoic acid + ATP + CoA -> 3 Hydroxpypentoyl CoA + AMP + Diphosphate  (cytosol)

80. R hydroxy acyl CoA thioesterase  C50 (RHACOAE50)
   3 Hydroxpypentoyl CoA + H2O -> 3 Hydroxypentanoic acid + CoA + H+  (cytosol)
   Genes: k141_15_459

81. R 3 Hydroxyacid Acyl CoA Synthetase  Acetylthio C40 (ACSPHACT40)
   3 Hydroxy 4 acetylthiobutanoic acid + ATP + CoA -> 3 Hydroxy 4 acetylthiobutanyl CoA + AMP + Diphosphate  (cytosol)

82. R hydroxy acetylthio acyl CoA thioesterase  Acetylthio C40 (RHACOAET40)
   3 Hydroxy 4 acetylthiobutanyl CoA + H2O -> 3 Hydroxy 4 acetylthiobutanoic acid + CoA + H+  (cytosol)
   Genes: k141_15_459

Genes: k141_15_459, k141_2_317